1262943.0 (lanl/friendlyNets): biotin biosynthesis I
Organism: Roseburia sp. CAG:197
6 reactions and 4 genes.
The model file names no subsystems; reactions are grouped by the subsystem or pathway that their identifiers have in BiGG, VMH, KEGG or MetaCyc, so a group may be only a fragment of its pathway.

reaction | equation | compartment | EC | gene rule | PMID
rxn47768_c0: 3-oxo-glutaryl-[acp] methyl ester synthase | Malonyl-acp-methyl-ester + Malonyl-acyl-carrierprotein- ⇌ CO2 + ACP + 3-Ketoglutaryl-ACP-methyl-ester | cytosol | - | CDA26037.1 | -
rxn21857_c0: 3-oxo-glutaryl-[acp] methyl ester reductase | 3-Ketoglutaryl-ACP-methyl-ester + NADPH + H+ ⇌ 3-Hydroxyglutaryl-ACP-methyl-ester + NADP | cytosol | 1.1.1.100 | CDA26038.1 | -
rxn21858_c0: RXN-11477 | 3-Hydroxyglutaryl-ACP-methyl-ester → Enoylglutaryl-ACP-methyl-esters + H2O | cytosol | 4.2.1.59 | CDA26036.1 | -
rxn21861_c0: 3-oxo-pimeloyl-[acp] methyl ester reductase | 3-Ketopimeloyl-ACP-methyl-esters + NADPH + H+ ⇌ NADP + 3-hydroxypimeloyl-ACP-methyl-esters | cytosol | 1.1.1.100 | CDA26038.1 | -
rxn21862_c0: RXN-11481 | 3-hydroxypimeloyl-ACP-methyl-esters → Enoylpimeloyl-ACP-methyl-esters + H2O | cytosol | 4.2.1.59 | CDA26036.1 | -
rxn17731_c0: biotin synthase | 2 S-Adenosyl-L-methionine + L-Cysteine + Dethiobiotin → L-Alanine + 2 L-Methionine + BIOT + 2 5'-Deoxyadenosine | cytosol | 2.8.1.6 | CDA25911.1 | -

Genes: CDA26038.1, CDA26036.1, CDA26037.1, CDA25911.1